Cardiolipin Biosynthesis CL(14:1(9Z)/16:0/18:1(9Z)/18:2(9Z,12Z)) (SMP0097247, PW098270)

Organism: Drosophila melanogaster
Category: Metabolite Pathway / Metabolic

Summary
Cardiolipin (CL) is an important component of the inner mitochondrial membrane where it constitutes about 20% of the total lipid composition. It is essential for the optimal function of numerous enzymes that are involved in mitochondrial energy metabolism (Wikipedia). Cardiolipin biosynthesis occurs mainly in the mitochondria, but there also exists an alternative synthesis route for CDP-diacylglycerol that takes place in the endoplasmic reticulum. This second route may supplement this pathway. All membrane-localized enzymes are coloured dark green in the image. First, dihydroxyacetone phosphate (or glycerone phosphate) from glycolysis is used by the cytosolic enzyme glycerol-3-phosphate dehydrogenase [NAD(+)] to synthesize sn-glycerol 3-phosphate. Second, the mitochondrial outer membrane enzyme glycerol-3-phosphate acyltransferase esterifies an acyl-group to the sn-1 position of sn-glycerol 3-phosphate to form 1-acyl-sn-glycerol 3-phosphate (lysophosphatidic acid or LPA). Third, the enzyme 1-acyl-sn-glycerol-3-phosphate acyltransferase converts LPA into phosphatidic acid (PA or 1,2-diacyl-sn-glycerol 3-phosphate) by esterifying an acyl-group to the sn-2 position of the glycerol backbone. PA is then transferred to the inner mitochondrial membrane to continue cardiolipin synthesis. Fourth, magnesium-dependent phosphatidate cytidylyltransferase catalyzes the conversion of PA into CDP-diacylglycerol. Fifth, CDP-diacylglycerol--glycerol-3-phosphate 3-phosphatidyltransferase synthesizes phosphatidylglycerophosphate (PGP). Sixth, phosphatidylglycerophosphatase and protein-tyrosine phosphatase dephosphorylates PGP to form phosphatidylglycerol (PG). Last, cardiolipin synthase catalyzes the synthesis of cardiolipin by transferring a phosphatidyl group from a second CDP-diacylglycerol to PG. It requires a divalent metal cation cofactor.

Steps
1. NADH + Dihydroxyacetone phosphate + Hydrogen Ion => NAD + Glycerol 3-phosphate; catalyst: Glycerol-3-phosphate dehydrogenase [NAD(+)], cytoplasmic (Gpdh)
2. Myristoleoyl-CoA + Glycerol 3-phosphate => Coenzyme A + LPA(14:1(9Z)/0:0); catalyst: BcDNA.GH07066 (mino)
3. Palmityl-CoA + LPA(14:1(9Z)/0:0) => Coenzyme A + PA(14:1(9Z)/16:0); catalyst: 1-acyl-sn-glycerol-3-phosphate acyltransferase (Agpat1)
4. Transport: PA(14:1(9Z)/16:0) [Mitochondrial Outer Membrane] => PA(14:1(9Z)/16:0) [Mitochondrial Inner Membrane]
5. Cytidine triphosphate + PA(14:1(9Z)/16:0) => Pyrophosphate + CDP-DG(14:1(9Z)/16:0); catalyst: Phosphatidate cytidylyltransferase (CdsA-RA); EC 2.7.7.41
6. CDP-DG(14:1(9Z)/16:0) + Glycerol 3-phosphate => Cytidine monophosphate + PGP(14:1(9Z)/16:0); catalyst: CDP-diacylglycerol--glycerol-3-phosphate 3-phosphatidyltransferase (PL D); EC 2.7.8.5
7. Water + PGP(14:1(9Z)/16:0) => PG(14:1(9Z)/16:0) + Phosphate; catalyst: Phosphatidylglycerophosphatase and protein-tyrosine phosphatase 1 (PTPMT1)
8. CDP-DG(18:1(9Z)/18:2(9Z,12Z)) + PG(14:1(9Z)/16:0) => Cytidine monophosphate + CL(14:1(9Z)/16:0/18:1(9Z)/18:2(9Z,12Z)); catalyst: Probable cardiolipin synthase (CMP-forming) (CLS)

Linked pathways
Glycolysis via Dihydroxyacetone phosphate

Proteins
Phosphatidate cytidylyltransferase (CdsA-RA, B6IDT4); BcDNA.GH07066 (mino, Q9Y137); 1-acyl-sn-glycerol-3-phosphate acyltransferase (Agpat1, Q9VYJ4); Glycerol-3-phosphate dehydrogenase [NAD(+)], cytoplasmic (Gpdh, Q9VML0); CDP-diacylglycerol--glycerol-3-phosphate 3-phosphatidyltransferase (PL D, Q9VE36); Phosphatidylglycerophosphatase and protein-tyrosine phosphatase 1 (PTPMT1, Q9VCI6); Probable cardiolipin synthase (CMP-forming) (CLS, Q9VBN4)

Metabolites
CDP-DG(14:1(9Z)/16:0); CDP-DG(18:1(9Z)/18:2(9Z,12Z)); CL(14:1(9Z)/16:0/18:1(9Z)/18:2(9Z,12Z)); Coenzyme A; Cytidine monophosphate; Cytidine triphosphate; Dihydroxyacetone phosphate; Glycerol 3-phosphate; Hydrogen Ion; LPA(14:1(9Z)/0:0); Myristoleoyl-CoA; NAD; NADH; PA(14:1(9Z)/16:0); PG(14:1(9Z)/16:0); PGP(14:1(9Z)/16:0); Palmityl-CoA; Phosphate; Pyrophosphate; Water

References
PMID 21676256, PMID 22409430, PMID 21985965, PMID 10731132, PMID 12537568, PMID 12537572